1150298.0 (lanl/friendlyNets): Citrate cycle (TCA cycle)
Organism: Fusicatenibacter saccharivorans
7 reactions and 8 genes.
The model file names no subsystems; reactions are grouped by the subsystem or pathway that their identifiers have in BiGG, VMH, KEGG or MetaCyc, so a group may be only a fragment of its pathway.

reaction | equation | compartment | EC | gene rule | PMID
rxn00799_c0: (S)-malate hydro-lyase (fumarate-forming) | L-Malate <-> H2O + Fumarate | cytosol | 4.2.1.2 | WP_022461435.1 or WP_022461178.1 or WP_022461434.1 or WP_022461177.1 | -
rxn01387_c0: Isocitrate:NADP+ oxidoreductase (decarboxylating) | Isocitrate + NADP <-> NADPH + H+ + Oxalosuccinate | cytosol | 1.1.1.42 | PGS38_RS16765 [WP_055217983.1] | -
rxn00199_c0: oxalosuccinate carboxy-lyase (2-oxoglutarate-forming) | Oxalosuccinate + H+ -> 2-Oxoglutarate + CO2 | cytosol | 1.1.1.42, 4.1.1.- | PGS38_RS16765 [WP_055217983.1] | -
rxn01388_c0: isocitrate hydro-lyase (cis-aconitate-forming) | Isocitrate <-> cis-Aconitate + H2O | cytosol | 4.2.1.3 | WP_055219172.1 | -
rxn00974_c0: citrate hydro-lyase (cis-aconitate-forming) | Citrate <-> H2O + cis-Aconitate | cytosol | 4.2.1.3, 4.2.1.4 | WP_055219172.1 | -
rxn00256_c0: acetyl-CoA:oxaloacetate C-acetyltransferase (thioester-hydrolysing) | H2O + Acetyl-CoA + Oxaloacetate -> CoA + H+ + Citrate | cytosol | 2.3.3.1, 2.3.3.16, 2.3.3.3 | WP_055217689.1 or WP_055218390.1 | -
rxn00285_c0: Succinate:CoA ligase (ADP-forming) | ATP + CoA + Succinate -> ADP + Phosphate + Succinyl-CoA | cytosol | 6.2.1.5 | - | -